# Cardiolipin Biosynthesis CL(20:2(11Z,14Z)/20:2(11Z,14Z)/18:0/18:2(9Z,12Z)) (SMP0246655)

Organism: Homo sapiens
Category: Metabolite Pathway / Metabolic

## Description
Cardiolipin (CL) is an important component of the inner mitochondrial membrane where it constitutes about 20% of the total lipid composition. It is essential for the optimal function of numerous enzymes that are involved in mitochondrial energy metabolism (Wikipedia). Cardiolipin biosynthesis occurs mainly in the mitochondria, but there also exists an alternative synthesis route for CDP-diacylglycerol that takes place in the endoplasmic reticulum. This second route may supplement this pathway. All membrane-localized enzymes are coloured dark green in the image. First, dihydroxyacetone phosphate (or glycerone phosphate) from glycolysis is used by the cytosolic enzyme glycerol-3-phosphate dehydrogenase [NAD(+)] to synthesize sn-glycerol 3-phosphate. Second, the mitochondrial outer membrane enzyme glycerol-3-phosphate acyltransferase esterifies an acyl-group to the sn-1 position of sn-glycerol 3-phosphate to form 1-acyl-sn-glycerol 3-phosphate (lysophosphatidic acid or LPA). Third, the enzyme 1-acyl-sn-glycerol-3-phosphate acyltransferase converts LPA into phosphatidic acid (PA or 1,2-diacyl-sn-glycerol 3-phosphate) by esterifying an acyl-group to the sn-2 position of the glycerol backbone. PA is then transferred to the inner mitochondrial membrane to continue cardiolipin synthesis. Fourth, magnesium-dependent phosphatidate cytidylyltransferase catalyzes the conversion of PA into CDP-diacylglycerol. Fifth, CDP-diacylglycerol--glycerol-3-phosphate 3-phosphatidyltransferase synthesizes phosphatidylglycerophosphate (PGP). Sixth, phosphatidylglycerophosphatase and protein-tyrosine phosphatase dephosphorylates PGP to form phosphatidylglycerol (PG). Last, cardiolipin synthase catalyzes the synthesis of cardiolipin by transferring a phosphatidyl group from a second CDP-diacylglycerol to PG. It requires a divalent metal cation cofactor.

## Reactions among these elements
1. Dihydroxyacetone phosphate + NADH => Glycerol 3-phosphate + NAD; enzyme: Glycerol-3-phosphate dehydrogenase [NAD(+)], cytoplasmic (GPD1)
2. Eicosadienoyl-CoA + Glycerol 3-phosphate => Coenzyme A + LysoPA(20:2(11Z,14Z)/0:0); enzyme: Glycerol-3-phosphate acyltransferase (GPAM)
3. LysoPA(20:2(11Z,14Z)/0:0) + Eicosadienoyl-CoA => Coenzyme A + PA(20:2(11Z,14Z)/20:2(11Z,14Z)); enzyme: 1-Acyl-sn-glycerol-3-phosphate acyltransferase epsilon

## Proteins
Glycerol-3-phosphate dehydrogenase [NAD(+)], cytoplasmic (GPD1, P21695); 1-Acyl-sn-glycerol-3-phosphate acyltransferase epsilon (AGPAT5, Q9NUQ2); Phosphatidate cytidylyltransferase 2 (CDS2, O95674); CDP-diacylglycerol--glycerol-3-phosphate 3-phosphatidyltransferase, mitochondrial (PGS1, Q32NB8); Phosphatidylglycerophosphatase and protein-tyrosine phosphatase 1 (PTPMT1, Q8WUK0); Cardiolipin synthase (CRLS1, Q9UJA2); Glycerol-3-phosphate acyltransferase

## Genes in the diagram
GPAM

## Metabolites
CDP-DG(18:0/18:2(9Z,12Z)); Coenzyme A; Cytidine monophosphate; Cytidine triphosphate; Dihydroxyacetone phosphate; Eicosadienoyl-CoA; Glycerol 3-phosphate; Hydrogen Ion; LysoPA(20:2(11Z,14Z)/0:0); NAD; NADH; PA(20:2(11Z,14Z)/20:2(11Z,14Z)); PG(16:0/16:0); Phosphate; Pyrophosphate; Water

## References
PMID 16678169, PMID 21173190, PMID 22409430, PMID 16460752, PMID 24549054, PMID 7772607, PMID 14702039, PMID 17974005